Path2Models BMID000000142599: Tyrosine metabolism
Organism: Gluconacetobacter diazotrophicus (strain ATCC 49037 / DSM 5601 / PAl5)
19 reactions and 29 genes.
The model assigns no subsystems; reactions are grouped by the KEGG pathway of their KEGG reaction, so a group may be only a fragment of its pathway. Arrows are two-way because the pipeline did not curate directions.

1. Succinate-semialdehyde:NADP+ oxidoreductase (MNXR4910_i), EC 1.2.1.16, 1.2.1.79
   2 H(+) + succinate(2-) + NADPH <=> 4-oxobutanoate + H2O + NADP(+)  (intracellular)
   Genes: GDIA_RS03580 [Gdia_0727] or GDIA_RS04495 [Gdia_0912] or GDIA_RS07920 [Gdia_1587] or GDIA_RS12120 [Gdia_2400] or MetaCyc_GJPS_351_MONOMER or MetaCyc_GJPS_424_MONOMER or MetaCyc_GJPS_2521_MONOMER or MetaCyc_GJPS_2739_MONOMER

2. Succinate-semialdehyde:NAD+ oxidoreductase (MNXR4909_i), EC 1.2.1.16, 1.2.1.24
   2 H(+) + NADH(2-) + succinate(2-) <=> 4-oxobutanoate + H2O + NAD(+)  (intracellular)
   Genes: GDIA_RS03580 [Gdia_0727] or GDIA_RS04495 [Gdia_0912] or GDIA_RS07920 [Gdia_1587] or GDIA_RS12120 [Gdia_2400]

3. 3,4-dihydroxyphenylethyleneglycol:NAD+ oxidoreductase (MNXR111_i), EC 1.1.1.1
   3,4-dihydroxyphenylethyleneglycol + NAD(+) <=> H(+) + NADH(2-) + 3,4-dihydroxymandelaldehyde  (intracellular)
   Genes: GDIA_RS00405 [Gdia_0079] or adhP [Gdia_0720] or GDIA_RS05565 [Gdia_1118] or GDIA_RS14075 [Gdia_2808] or MetaCyc_GJPS_871_MONOMER or MetaCyc_GJPS_913_MONOMER or MetaCyc_GJPS_1554_MONOMER or MetaCyc_GJPS_1820_MONOMER or MetaCyc_GJPS_1886_MONOMER or MetaCyc_GJPS_2077_MONOMER or MetaCyc_GJPS_2078_MONOMER or MetaCyc_GJPS_2496_MONOMER or MetaCyc_GJPS_2514_MONOMER or MetaCyc_GJPS_3338_MONOMER

4. 4-[(1R)-2-Amino-1-hydroxyethyl]-1,2-benzenediol:oxygen oxidoreductase(deaminating)(flavin-containing) (MNXR54918_i), EC 1.4.3.4
   H(+) + H2O + dioxygen + noradrenaline <=> H(+) + NH4(+) + 3,4-dihydroxymandelaldehyde + hydrogen peroxide  (intracellular)
   Genes: GDIA_RS03465 [Gdia_0704]

5. 4-[(1R)-1-Hydroxy-2-(methylamino)ethyl]-1,2-benzenediol:oxygen oxidoreductase(deaminating)(flavin-containing) (MNXR54917_i), EC 1.4.3.4
   H2O + R-adrenaline + dioxygen <=> 3,4-dihydroxymandelaldehyde + hydrogen peroxide + methylammonium  (intracellular)
   Genes: GDIA_RS03465 [Gdia_0704]

6. L-Metanephrine:oxygen oxidoreductase (deaminating) (flavin-containing) (MNXR56292_i), EC 1.4.3.4
   H(+) + H2O + dioxygen + Metanephrine <=> H(+) + 3-methoxy-4-hydroxyphenylglycolaldehyde + hydrogen peroxide + methylammonium  (intracellular)
   Genes: GDIA_RS03465 [Gdia_0704]

7. L-Normetanephrine:oxygen oxidoreductase (deaminating) (copper-containing) (MNXR55694_i), EC 1.4.3.4
   H2O + dioxygen + L-Normetanephrine <=> NH4(+) + 3-methoxy-4-hydroxyphenylglycolaldehyde + hydrogen peroxide  (intracellular)
   Genes: GDIA_RS03465 [Gdia_0704]

8. 4-(2-Aminoethyl)-1,2-benzenediol:oxygen oxidoreductase(deaminating)(flavin-containing) (MNXR222_i), EC 1.4.3.21, 1.4.3.4, 1.4.3.6, 1.4.9.2
   H2O + dopamine + dioxygen <=> 3,4-dihydroxyphenylacetaldehyde + NH4(+) + hydrogen peroxide  (intracellular)
   Genes: GDIA_RS03465 [Gdia_0704]

9. 3-Methoxytyramine:oxygen oxidoreductase (deaminating) (copper-containing) (MNXR179_i), EC 1.4.3.4
   H2O + 3-methoxytyramine + dioxygen <=> NH4(+) + hydrogen peroxide + (4-hydroxy-3-methoxyphenyl)acetaldehyde  (intracellular)
   Genes: GDIA_RS03465 [Gdia_0704]

10. Tyramine:oxygen oxidoreductase(deaminating)(flavin-containing) (MNXR5174_i), EC 1.4.3.21, 1.4.3.22, 1.4.3.4, 1.4.3.6, 1.4.9.2
   H2O + dioxygen + tyramine <=> NH4(+) + hydrogen peroxide + (4-hydroxyphenyl)acetaldehyde  (intracellular)
   Genes: GDIA_RS03465 [Gdia_0704]

11. 4-Hydroxyphenylethanol:NAD+ oxidoreductase (MNXR15629_i), EC 1.1.1.1, 1.1.1.90
   H(+) + NADH(2-) + (4-hydroxyphenyl)acetaldehyde <=> 2-(4-hydroxyphenyl)ethanol + NAD(+)  (intracellular)
   Genes: MetaCyc_GJPS_871_MONOMER or MetaCyc_GJPS_913_MONOMER or MetaCyc_GJPS_1554_MONOMER or MetaCyc_GJPS_1820_MONOMER or MetaCyc_GJPS_1886_MONOMER or MetaCyc_GJPS_2077_MONOMER or MetaCyc_GJPS_2078_MONOMER or MetaCyc_GJPS_2496_MONOMER or MetaCyc_GJPS_2514_MONOMER or MetaCyc_GJPS_3338_MONOMER

12. L-Tyrosine:oxygen oxidoreductase (deaminating) (MNXR14134_i), EC 1.4.3.2
   H(+) + H2O + dioxygen + L-tyrosine zwitterion <=> H(+) + NH4(+) + 3-(4-hydroxyphenyl)pyruvate + hydrogen peroxide  (intracellular)
   Genes: hisC [Gdia_2345] or GDIA_RS16275 [Gdia_3243] or GDIA_RS16280 [Gdia_3244]

13. L-tyrosine:2-oxoglutarate aminotransferase (MNXR32524_i), EC 2.6.1.1, 2.6.1.5, 2.6.1.57, 2.6.1.9
   2-oxoglutarate + L-tyrosine zwitterion <=> 3-(4-hydroxyphenyl)pyruvate + L-glutamate  (intracellular)
   Genes: GDIA_RS16275 [Gdia_3243] or GDIA_RS16280 [Gdia_3244] or hisC [Gdia_2345]

14. L-tyrosine:pyruvate aminotransferase (MNXR18726_i), EC 2.6.1.58
   pyruvate + L-tyrosine zwitterion <=> 3-(4-hydroxyphenyl)pyruvate + L-alanine zwitterion  (intracellular)
   Genes: hisC [Gdia_2345] or GDIA_RS16275 [Gdia_3243] or GDIA_RS16280 [Gdia_3244]

15. 4-Hydroxyphenylpyruvate:oxygen oxidoreductase (hydroxylating,decarboxylating) (MNXR120_i), EC 1.13.11.27
   CO(2) + homogentisate <=> 3-(4-hydroxyphenyl)pyruvate + dioxygen  (intracellular)

16. Homogentisate:oxygen 1,2-oxidoreductase (decyclizing) (MNXR2959_i), EC 1.13.11.5
   H(+) + 4-maleylacetoacetate <=> homogentisate + dioxygen  (intracellular)

17. L-tyrosine carboxy-lyase (tyramine-forming) (MNXR5171_i), EC 4.1.1.25, 4.1.1.28
   H(+) + L-tyrosine zwitterion <=> CO(2) + tyramine  (intracellular)
   Genes: MetaCyc_GJPS_1927_MONOMER

18. 4-Maleylacetoacetate cis-trans-isomerase (MNXR3379_i), EC 5.2.1.2
   4-maleylacetoacetate <=> 4-fumarylacetoacetate(2-)  (intracellular)

19. 4-fumarylacetoacetate fumarylhydrolase (MNXR2339_i), EC 3.7.1.2
   H2O + 4-fumarylacetoacetate(2-) <=> H(+) + acetoacetate + fumarate(2-)  (intracellular)
   Genes: MetaCyc_GJPS_1012_MONOMER or MetaCyc_GJPS_2707_MONOMER

Genes: GDIA_RS03580, GDIA_RS04495, GDIA_RS07920, GDIA_RS12120, MetaCyc_GJPS_351_MONOMER, MetaCyc_GJPS_424_MONOMER, MetaCyc_GJPS_2521_MONOMER, MetaCyc_GJPS_2739_MONOMER, GDIA_RS03465, GDIA_RS00405, adhP, GDIA_RS05565, GDIA_RS14075, MetaCyc_GJPS_871_MONOMER, MetaCyc_GJPS_913_MONOMER, MetaCyc_GJPS_1554_MONOMER, MetaCyc_GJPS_1820_MONOMER, MetaCyc_GJPS_1886_MONOMER, MetaCyc_GJPS_2077_MONOMER, MetaCyc_GJPS_2078_MONOMER, MetaCyc_GJPS_2496_MONOMER, MetaCyc_GJPS_2514_MONOMER, MetaCyc_GJPS_3338_MONOMER, GDIA_RS16275, GDIA_RS16280, hisC, MetaCyc_GJPS_1012_MONOMER, MetaCyc_GJPS_2707_MONOMER, MetaCyc_GJPS_1927_MONOMER